One subsystem of SRR9275484.asm1 (Gibbons-Lab/2021_microbiome_course_data), a genome-scale metabolic model of an organism or community that the file does not name: 6 reactions and 6 genes.
The model file names no subsystems; reactions are grouped by the subsystem or pathway that their identifiers have in BiGG, VMH, KEGG or MetaCyc, so a group may be only a fragment of its pathway.

reaction | equation | compartment | EC | gene rule | PMID
Acetyl-CoA synthase (propionate) | ATP + CoA + Propionate (n-C3:0) => AMP + Propanoyl-CoA + Diphosphate | cytosol | 6.2.1.17 | k141_114_7 | -
PACPT_1 | CoA + Propionyladenylate <=> AMP + Propanoyl-CoA | cytosol | - | k141_114_7 | -
Propionyl-CoA carboxylase | ATP + Bicarbonate + Propanoyl-CoA => ADP + H+ + (S)-Methylmalonyl-CoA + Phosphate | cytosol | 6.4.1.3 | k141_110_13 or k141_83_30 or k141_88_63 or (k141_52_2 and k141_83_30) | -
PPNDH2 | FAD + Propanoyl-CoA <=> FADH2 + Propenoyl-CoA | cytosol | - | k141_121_31 | -
APAT_1 | ATP + Propionate (n-C3:0) <=> Propionyladenylate + Diphosphate | cytosol | - | k141_114_7 | -
(S)-Methylmalonate semialdehyde:NAD+ oxidoreductase (CoA-propanoylating) | CoA + (S)-Methylmalonate semialdehyde + NAD+ => CO2 + NADH + Propanoyl-CoA | cytosol | 1.2.1.27 | k141_121_31 | -

Genes: k141_114_7, k141_121_31, k141_110_13, k141_83_30, k141_88_63, k141_52_2

Subsystem: Propanoate metabolism